Folate transport and metabolism - Hydrogenophaga sp. YM1
KEGG pathway hyy04981
Organism: Hydrogenophaga sp. YM1 (Prokaryotes > Bacteria > Betaproteobacteria > Hydrogenophaga)
The steps and any description are KEGG's general ones. This genome's genes are matched to them by orthology.
Class: Organismal Systems > Digestive system

Genes:
* JNX00_03300: 5-formyltetrahydrofolate cyclo-ligase [K01934; EC 6.3.3.2]
* JNX00_08340: dihydrofolate reductase [K00287; EC 1.5.1.3]
* JNX00_08875: serine hydroxymethyltransferase [K00600; EC 2.1.2.1]
* JNX00_08345: thymidylate synthase [K00560; EC 2.1.1.45]
* JNX00_00950: homocysteine S-methyltransferase family protein [K00548; EC 2.1.1.13]
* metH (JNX00_01010): (GenBank) methionine synthase [K00548; EC 2.1.1.13]
